AGORA 1.03 Staphylococcus cohnii hu-01: genome-scale metabolic model of Staphylococcus cohnii hu-01
AGORA reconstructs the metabolism of human gut microbes semi-automatically (Magnusdottir et al. 2017, PMID 27893703).

The model has 1601 reactions, 1327 metabolites and 1126 genes. Metabolites by compartment: cytosol 1169, extracellular space 158.

Subsystems (reactions, genes):
- Glycerophospholipid metabolism: 191, 39
- Transport, extracellular: 188, 202
- Exchange/demand reaction: 169, 121
- Fatty acid synthesis: 147, 38
- Cell wall biosynthesis: 78, 45
- Nucleotide interconversion: 67, 48
- Arginine and proline metabolism: 44, 54
- Valine, leucine, and isoleucine metabolism: 44, 41
- Glycolysis/gluconeogenesis: 36, 45
- Methionine and cysteine metabolism: 32, 38
- Citric acid cycle: 26, 23
- Folate metabolism: 25, 21
- Pyrimidine synthesis: 24, 19
- Pentose phosphate pathway: 23, 27
- Glycine, serine, alanine, and threonine metabolism: 22, 34
- Pyruvate metabolism: 19, 27
- Peptide metabolism: 18, 7
- Ubiquinone and other terpenoid-quinone biosynthesis: 18, 14
- NAD metabolism: 18, 19
- Reactions with no subsystem: 18, 48
- Starch and sucrose metabolism: 18, 12
- Pyrimidine catabolism: 18, 17
- Histidine metabolism: 17, 24
- Terpenoid backbone biosynthesis: 14, 10
- Propanoate metabolism: 13, 30
- Butanoate metabolism: 13, 20
- Tryptophan metabolism: 13, 20
- Vitamin B12 metabolism: 13, 8
- Glyoxylate and dicarboxylate metabolism: 12, 15
- Aminosugar metabolism: 12, 20
- Alanine and aspartate metabolism: 12, 28
- Vitamin B2 metabolism: 12, 14
- Phenylalanine metabolism: 12, 15
- CoA synthesis: 11, 16
- Purine synthesis: 11, 13
- Purine catabolism: 10, 18
- Glutamate metabolism: 10, 15
- Lysine metabolism: 10, 12
- Heme synthesis: 10, 14
- Fatty acid oxidation: 9, 12
- Urea cycle: 9, 14
- Fructose and mannose metabolism: 9, 9
- Tyrosine metabolism: 8, 19
- Vitamin B6 metabolism: 7, 6
- Biotin metabolism: 7, 9
- Nitrogen metabolism: 7, 8
- Unassigned: 6, 5
- beta-Alanine metabolism: 5, 9
- Pentose and glucuronate interconversions: 5, 10
- Galactose metabolism: 5, 11
- Sulfur metabolism: 5, 11
- Thiamine metabolism: 5, 8
- Naphthalene degradation: 5, 4
- Nucleotide salvage pathway: 4, 5
- Oxidative phosphorylation: 4, 8
- Tetrahydrobiopterin metabolism: 4, 5
- Cholesterol metabolism: 4, 4
- Aminobenzoate degradation: 3, 4
- Glutathione metabolism: 3, 8
- Ascorbate and aldarate metabolism: 3, 4
- Lipopolysaccharide biosynthesis: 3, 3
- Miscellaneous: 3, 7
- Inositol phosphate metabolism: 3, 1
- ROS detoxification: 3, 15
- Polycyclic aromatic hydrocarbon degradation: 2, 1
- Benzoate degradation: 2, 3
- Nucleotide sugar metabolism: 2, 4
- tRNA Charging: 2, 2
- Biosynthesis of siderophore group nonribosomal peptides: 2, 8
- Bile acid synthesis: 2, 5
- Selenoamino acid metabolism: 2, 8
- Phosphonate and phosphinate metabolism: 1, 1
- Squalene and cholesterol synthesis: 1, 1
- Taurine and hypotaurine metabolism: 1, 3
- O-Glycan degradation: 1, 1
- Aminophosphonate metabolism: 1, 1
- Vitamin A metabolism: 1, 4
- Lipoate metabolism: 1, 2
- Carbon fixation in photosynthetic organisms: 1, 1
- Plant polysaccharide degradation: 1, 1
- Others: 1, 1

Biomass reaction biomass059: 0.0079397 10-Formyltetrahydrofolate + 0.0079397 2-Demethylmenaquinone 8 + 0.0079397 5-Methyltetrahydrofolate + 0.0079397 acyl carrier protein + 0.0018061 Peptidoglycan polymer (n subunits) + 0.0079397 Adenosylcobalamin + 0.0018061 Anteisoheptadecanoyllipoteichoic acid (n=24), linked, unsubstituted + 0.0018061 Anteisoheptadecanoyllipoteichoic acid (n=24), linked, N-acetyl-D-glucosamine + 0.0018061 Anteisoheptadecanoyllipoteichoic acid (n=24), linked, D-alanine substituted + 0.0018061 Anteisoheptadecanoyllipoteichoic acid (n=24), linked, glucose substituted + 0.26756 L-alanine + 0.0079397 S-Adenosyl-L-methionine + 0.1934 L-argininium(1+) + 0.14833 L-asparagine + 0.14833 L-aspartate(1-) + 41.2914 ATP + 0.0079397 calcium(2+) + 0.0079397 Chloride + 0.0085871 cardiolipin (tetraoctadecanoyl, n-C18:0) + 0.0085871 cardiolipin (14-methyl-hexadecanoyl, anteiso-C17) + 0.0085871 cardiolipin (15-methyl-hexadecanoyl, iso-C17) + 0.0079397 Coenzyme A + 0.0079397 Co2+ + 0.026124 CTP + 0.0079397 Cu2+ + 0.056954 L-cysteine + 0.017518 dATP + 0.0093599 dCTP + 0.0093599 dGTP + DNA replication + 0.017518 dTTP + 0.0079397 Flavin adenine dinucleotide oxidized + 0.0079397 Fe2+ + 0.0079397 Fe3+ + 0.26101 L-glutamine + 0.26101 L-glutamate(1-) + 0.40933 Glycine + 0.0018061 glycerol teichoic acid (n=45), linked, unsubstituted + 0.0018061 glycerol teichoic acid (n=45), linked, D-ala substituted + 0.0018061 glycerol teichoic acid (n=45), linked, glucose substituted + 0.0079397 Reduced glutathione + 0.042403 GTP + 41.257 proton + 0.081948 L-histidine + 0.0018061 Isoheptadecanoyllipoteichoic acid (n=24), linked, unsubstituted + 0.0018061 Isoheptadecanoyllipoteichoic acid (n=24), linked, N-acetyl-D-glucosamine + 0.0018061 Isoheptadecanoyllipoteichoic acid (n=24), linked, D-alanine substituted + 0.0018061 Isoheptadecanoyllipoteichoic acid (n=24), linked, glucose substituted + 0.27043 L-isoleucine + 0.0079397 potassium + 0.34746 L-leucine + 0.3237 L-lysinium(1+) + 0.1135 L-methionine + 0.0079397 magnesium + 0.0079397 Mn2+ + 0.0079397 Menaquinone 8 + 0.0079397 Nicotinamide adenine dinucleotide + 0.0079397 Nicotinamide adenine dinucleotide phosphate + 0.0085871 phosphatidylethanolamine (dioctadecanoyl, n-C18:0) + 0.0085871 Phosphatidylethanolamine (14-methyl-hexadecanoyl, anteiso-C17) + 0.0085871 Phosphatidylethanolamine (15-methyl-hexadecanoyl, iso-C17) + 0.0085871 Phosphatidylglycerol (dioctadecanoyl, n-C18:0) + 0.0085871 Phosphatidylglycerol (14-methyl-hexadecanoyl, anteiso-C17) + 0.0085871 Phosphatidylglycerol (15-methyl-hexadecanoyl, iso-C17) + 0.17619 L-phenylalanine + 0.0079397 Protoheme + 0.16103 L-proline + Protein biosynthesis + 0.0079397 Putrescine + 0.0079397 Pyridoxal 5-phosphate + 0.0079397 Ubiquinone-8 + 0.0079397 Riboflavin + RNA transcription + 0.21675 L-serine + 0.0079397 Siroheme + 0.0079397 sulfate + 0.0079397 Spermidine + 0.0018061 Stearoyllipoteichoic acid (n=24), linked, unsubstituted + 0.0018061 Stearoyllipoteichoic acid (n=24), linked, N-acetyl-D-glucosamine + 0.0018061 Stearoyllipoteichoic acid (n=24), linked, D-alanine substituted + 0.0018061 Stearoyllipoteichoic acid (n=24), linked, glucose substituted + 0.0018061 minor teichoic acid (acetylgalactosamine glucose phosphate, n=30) + 0.0079397 5,6,7,8-Tetrahydrofolate + 0.0079397 Thiamine diphosphate + 0.18684 L-threonine + 0.054496 L-tryptophan + 0.11104 L-tyrosine + 0.0018061 Undecaprenyl diphosphate + 0.028225 UTP + 0.30772 L-valine + 0.0079397 Zinc => 0.0072242 Peptidoglycan polymer (n-1 subunits) + 41.257 ADP + 0.0079397 apoprotein + Produced biomass + 0.0079397 Cobinamide + 0.0079397 5,6-Dimethylbenzimidazole + 45.354 Water + 41.2491 hydrogenphosphate + 0.1849 Diphosphate